A KEGG organism pathway
Organism: Vibrio sp. J383 (Prokaryotes > Bacteria > other Gammaproteobacteria > Vibrio)
Derived from the reference map by orthology, which does not show that the pathway is active here.
Only part of this genome's gene assignments is listed here.

## Interactions and regulation (reference wiring, genes placed by orthology)
* Key: -> activation, -| inhibition, => induced expression, =| repressed expression, --- binding, -+- dissociation, ..> indirect effect, -/- lost interaction, ... state change.
* 3',5'-Cyclic diGMP -> M4S28_02940 [mshE]

## Genes
* cysE (M4S28_02225): serine O-acetyltransferase [K00640; EC 2.3.1.30]
* gspC (M4S28_01925): general secretion pathway protein C [K02452]
* gspD (M4S28_01930): general secretion pathway protein D [K02453]
* gspE (M4S28_01935): general secretion pathway protein E [K02454; EC 7.4.2.8]
* gspF (M4S28_01940): general secretion pathway protein F [K02455]
* gspG (M4S28_01945): general secretion pathway protein G [K02456]
* gspH (M4S28_01950): general secretion pathway protein H [K02457]
* gspI (M4S28_01955): general secretion pathway protein I [K02458]
* gspJ (M4S28_01960): general secretion pathway protein J [K02459]
* gspK (M4S28_01965): general secretion pathway protein K [K02460]
* gspL (M4S28_01970): general secretion pathway protein L [K02461]
* crr (M4S28_13320): sugar PTS system EIIA component [K02777; EC 2.7.1.-]
* ptsG (M4S28_12235): glucose PTS system EIICB or EIICBA component [K02779; EC 2.7.1.199]
* csrA (M4S28_14870): carbon storage regulator [K03563]
* barA (M4S28_15050): two-component system, NarL family, sensor histidine kinase BarA [K07678; EC 2.7.13.3]
* cqsA (M4S28_08195): CAI-1 autoinducer synthase [K10915; EC 2.3.-.-]
* M4S28_02940: GspE/PulE family protein [K12276]
* M4S28_23310: EAL domain-containing protein [K20962; EC 3.1.4.52]
* M4S28_14335: EAL domain-containing protein [K20965; EC 3.1.4.52]

Name of this pathway: Biofilm formation - Vibrio cholerae - Vibrio sp. J383
KEGG pathway viz05111
Class: Cellular Processes > Cellular community - prokaryotes
